Pathway: Metabolic pathways - Streptococcus agalactiae 09mas018883 (part 4 of 4)
KEGG pathway sagm01100
Organism: Streptococcus agalactiae 09mas018883 (Prokaryotes > Bacteria > Bacilli > Streptococcus)
The steps and any description are KEGG's general ones. This genome's genes are matched to them by orthology.

[Further reactions]
- Biotinyl-5'-AMP <=> Holo-[carboxylase]. Biotinyl-5'-AMP + Apo-[carboxylase] <=> AMP + Holo-[carboxylase] (R05145, EC 6.3.4.15). Catalysed by BirA family transcriptional regulator, biotin operon repressor / biotin---[acetyl-CoA-carboxylase] ligase: BSA_9180.
- HCO3- <=> CO2. HCO3- + H+ <=> CO2 + H2O (R10092, EC 4.2.1.1). Catalysed by carbonic anhydrase: BSA_1640.
- Starch <=> Dextrin. Starch <=> Dextrin + Maltose (R02112, EC 3.2.1.1). Catalysed by alpha-amylase: BSA_7980.
- Maltodextrin <=> Maltose. Maltodextrin + H2O <=> Maltose (R11262, EC 3.2.1.1). Catalysed by alpha-amylase: BSA_7980.
- Maltose <=> D-Glucose. Amylose + n D-Glucose <=> n Maltose (R05196, EC 2.4.1.25). Catalysed by 4-alpha-glucanotransferase: BSA_15200.
- Tetrahydrobiopterin <=> 7,8-Dihydrobiopterin. Tetrahydrobiopterin + NADP+ <=> 7,8-Dihydrobiopterin + NADPH + H+ (R11765, EC 1.5.1.3). Catalysed by dihydrofolate reductase: BSA_13930.
- N-Acetylneuraminate <=> N-Acetyl-D-mannosamine. N-Acetylneuraminate <=> N-Acetyl-D-mannosamine + Pyruvate (R01811, EC 4.1.3.3). Catalysed by N-acetylneuraminate lyase: BSA_720.
- Galactosylceramide <=> GM4. Galactosylceramide + N-Acetylneuraminate <=> GM4 + H2O (R04018, EC 3.2.1.18). Catalysed by sialidase-1: BSA_19490.
- Propanoate <=> Propanoyl phosphate. ATP + Propanoate <=> ADP + Propanoyl phosphate (R01353, EC 2.7.2.1). Catalysed by acetate kinase: BSA_2290.
- D-Tagatose 6-phosphate <=> D-Tagatose 1,6-bisphosphate. D-Tagatose 6-phosphate + ATP <=> D-Tagatose 1,6-bisphosphate + ADP (R03236, EC 2.7.1.11, 2.7.1.144). Catalysed by 6-phosphofructokinase 1: BSA_10010; tagatose 6-phosphate kinase: BSA_13410, BSA_19460.
- D-Tagatose 1,6-bisphosphate <=> D-Glyceraldehyde 3-phosphate. D-Tagatose 1,6-bisphosphate <=> Glycerone phosphate + D-Glyceraldehyde 3-phosphate (R01069, EC 4.1.2.40). Catalysed by tagatose 1,6-diphosphate aldolase: BSA_13400, BSA_19450.
- D-Tagatose 6-phosphate <=> D-Tagatose 1,6-bisphosphate. CTP + D-Tagatose 6-phosphate <=> CDP + D-Tagatose 1,6-bisphosphate (R03237, EC 2.7.1.11). Catalysed by 6-phosphofructokinase 1: BSA_10010.
- D-Tagatose 6-phosphate <=> D-Tagatose 1,6-bisphosphate. UTP + D-Tagatose 6-phosphate <=> UDP + D-Tagatose 1,6-bisphosphate (R03238, EC 2.7.1.11). Catalysed by 6-phosphofructokinase 1: BSA_10010.
- D-Tagatose 6-phosphate <=> D-Tagatose 1,6-bisphosphate. ITP + D-Tagatose 6-phosphate <=> IDP + D-Tagatose 1,6-bisphosphate (R03239, EC 2.7.1.11). Catalysed by 6-phosphofructokinase 1: BSA_10010.
- myo-Inositol 4-phosphate <=> myo-Inositol. myo-Inositol 4-phosphate + H2O <=> myo-Inositol + Orthophosphate (R01186, EC 3.1.3.25). Catalysed by myo-inositol-1(or 4)-monophosphatase: BSA_10640.
- Glycerone <=> Glycerone phosphate. Phosphoenolpyruvate + Glycerone <=> Pyruvate + Glycerone phosphate (R01012, EC 2.7.1.121). Catalysed by phosphoenolpyruvate---glycerone phosphotransferase subunit DhaK: BSA_17080; phosphoenolpyruvate---glycerone phosphotransferase subunit DhaL: BSA_17090; phosphoenolpyruvate---glycerone phosphotransferase subunit DhaM: BSA_17100.
- Glycerone <=> Glycerol. Glycerol + NAD+ <=> Glycerone + NADH + H+ (R01034, EC 1.1.1.6). Catalysed by glycerol dehydrogenase: BSA_4080.
- 3,4-Dihydroxymandelaldehyde <=> 3,4-Dihydroxyphenylethyleneglycol. 3,4-Dihydroxyphenylethyleneglycol + NAD+ <=> 3,4-Dihydroxymandelaldehyde + NADH + H+ (R04880, EC 1.1.1.1). Catalysed by acetaldehyde dehydrogenase / alcohol dehydrogenase: Alcohol dehydrogenase; alcohol dehydrogenase, propanol-preferring: BSA_870.
- 3'-Phosphoadenylyl sulfate <=> Adenylyl sulfate. 3'-Phosphoadenylyl sulfate + H2O <=> Adenylyl sulfate + Orthophosphate (R00508, EC 3.1.3.7). Catalysed by bifunctional oligoribonuclease and PAP phosphatase NrnA: BSA_6240.
- Galactitol <=> Galactitol 1-phosphate. Galactitol + Protein N(pi)-phospho-L-histidine <=> Galactitol 1-phosphate + Protein histidine (R05570, EC 2.7.1.200). Catalysed by galactitol PTS system EIIC component: BSA_18760.
- Lactose <=> Lactose 6'-phosphate. Protein N(pi)-phospho-L-histidine + Lactose <=> Protein histidine + Lactose 6'-phosphate (R04393, EC 2.7.1.207). Catalysed by lactose PTS system EIIA component: BSA_13380; lactose PTS system EIICB component: BSA_13370.
- Lactose 6'-phosphate <=> D-Galactose 6-phosphate. Lactose 6'-phosphate + H2O <=> beta-D-Glucose + D-Galactose 6-phosphate (R03256, EC 3.2.1.85). Catalysed by 6-phospho-beta-galactosidase: BSA_13360.
- D-Galactose 6-phosphate <=> D-Tagatose 6-phosphate (R03240, EC 5.3.1.26). Catalysed by galactose-6-phosphate isomerase: BSA_13420, BSA_13430, BSA_19470, BSA_19480.
- Raffinose <=> Melibiose. Raffinose + H2O <=> Melibiose + D-Fructose (R02410, EC 3.2.1.26). Catalysed by beta-fructofuranosidase: BSA_17490.
- Stachyose <=> D-Gal alpha 1->6D-Gal alpha 1->6D-Glucose. Stachyose + H2O <=> D-Gal alpha 1->6D-Gal alpha 1->6D-Glucose + D-Fructose (R03635, EC 3.2.1.26). Catalysed by beta-fructofuranosidase: BSA_17490.
- sn-Glycerol 3-phosphate <=> Glycerone phosphate. sn-Glycerol 3-phosphate + NAD+ <=> Glycerone phosphate + NADH + H+ (R00842, EC 1.1.1.94). Catalysed by glycerol-3-phosphate dehydrogenase (NAD(P)+): BSA_4870.
- sn-Glycerol 3-phosphate <=> Glycerone phosphate. sn-Glycerol 3-phosphate + NADP+ <=> Glycerone phosphate + NADPH + H+ (R00844, EC 1.1.1.94). Catalysed by glycerol-3-phosphate dehydrogenase (NAD(P)+): BSA_4870.
- sn-Glycerol 3-phosphate <=> Glycerone phosphate. sn-Glycerol 3-phosphate + Oxygen <=> Glycerone phosphate + Hydrogen peroxide (R00846, EC 1.1.3.21). Catalysed by alpha-glycerophosphate oxidase: BSA_3500.
- sn-Glycerol 3-phosphate <=> Glycerol. ATP + Glycerol <=> ADP + sn-Glycerol 3-phosphate (R00847, EC 2.7.1.30). Catalysed by glycerol kinase: BSA_3490.
- sn-Glycerol 3-phosphate <=> 1-Acyl-sn-glycerol 3-phosphate. Acyl phosphate + sn-Glycerol 3-phosphate <=> 1-Acyl-sn-glycerol 3-phosphate + Orthophosphate (R12241, EC 2.3.1.275). Catalysed by acyl phosphate:glycerol-3-phosphate acyltransferase: BSA_12330.
- 1,2-Diacyl-sn-glycerol <=> Phosphatidate. ATP + 1,2-Diacyl-sn-glycerol <=> ADP + Phosphatidate (R02240, EC 2.7.1.107). Catalysed by diacylglycerol kinase (ATP): BSA_9390.
- Diglucosyldiacylglycerol <=> Glycerophosphoglycoglycerolipid. Phosphatidylglycerol + Diglucosyldiacylglycerol <=> 1,2-Diacyl-sn-glycerol + Glycerophosphoglycoglycerolipid (R05081, EC 2.7.8.20). Catalysed by lipoteichoic acid synthase: BSA_14620.
- 1,2-Diacyl-sn-glycerol <=> 1,2-Diacyl-3-alpha-D-glucosyl-sn-glycerol. UDP-glucose + 1,2-Diacyl-sn-glycerol <=> UDP + 1,2-Diacyl-3-alpha-D-glucosyl-sn-glycerol (R10850, EC 2.4.1.337). Catalysed by 1,2-diacylglycerol 3-alpha-glucosyltransferase: BSA_8000.
- 1,2-Diacyl-3-alpha-D-glucosyl-sn-glycerol <=> alpha-Kojibiosyldiacylglycerol. UDP-glucose + 1,2-Diacyl-3-alpha-D-glucosyl-sn-glycerol <=> UDP + alpha-Kojibiosyldiacylglycerol (R05164, EC 2.4.1.208). Catalysed by 1,2-diacylglycerol-3-alpha-glucose alpha-1,2-glucosyltransferase: BSA_7990.
- alpha-Kojibiosyldiacylglycerol <=> Glycerophosphoglycoglycerolipid. Phosphatidylglycerol + alpha-Kojibiosyldiacylglycerol <=> 1,2-Diacyl-sn-glycerol + Glycerophosphoglycoglycerolipid (R10849, EC 2.7.8.20). Catalysed by lipoteichoic acid synthase: BSA_14620.
- N-Acetyl-D-glucosamine 6-phosphate <=> D-Glucosamine 6-phosphate. N-Acetyl-D-glucosamine 6-phosphate + H2O <=> D-Glucosamine 6-phosphate + Acetate (R02059, EC 3.5.1.25). Catalysed by N-acetylglucosamine-6-phosphate deacetylase: BSA_3420.
- N-Acetyl-D-glucosamine 6-phosphate <=> N-Acetyl-D-mannosamine 6-phosphate (R02087, EC 5.1.3.9). Catalysed by N-acylglucosamine-6-phosphate 2-epimerase: BSA_660.
- CDP-diacylglycerol <=> Phosphatidylglycerophosphate. CDP-diacylglycerol + sn-Glycerol 3-phosphate <=> CMP + Phosphatidylglycerophosphate (R01801, EC 2.7.8.5). Catalysed by CDP-diacylglycerol---glycerol-3-phosphate 3-phosphatidyltransferase: BSA_21640.
- Phosphatidylglycerophosphate <=> Phosphatidylglycerol. Phosphatidylglycerophosphate + H2O <=> Phosphatidylglycerol + Orthophosphate (R02029, EC 3.1.3.27). Catalysed by phosphatidylglycerophosphatase: BSA_17230; phosphatidylglycerophosphatase B: BSA_17730.
- Cardiolipin <=> Phosphatidylglycerol. 2 Phosphatidylglycerol <=> Cardiolipin + Glycerol (R07390, EC 2.7.8.-). Catalysed by cardiolipin synthase A/B: BSA_11270.
- D-Glucose 6-phosphate <=> D-Glucose. ATP + D-Glucose <=> ADP + D-Glucose 6-phosphate (R00299, EC 2.7.1.2). Catalysed by glucokinase: BSA_5610.
- D-Glucose 6-phosphate <=> D-Fructose 6-phosphate (R00771, EC 5.3.1.9). Catalysed by glucose-6-phosphate isomerase: BSA_4820.
- Cys-Gly <=> Glycine + L-Cysteine. Cys-Gly + H2O <=> L-Cysteine + Glycine (R00899, EC 3.4.11.2). Catalysed by aminopeptidase N: BSA_10560.
- R-S-Cysteinylglycine <=> S-Substituted L-cysteine. R-S-Cysteinylglycine + H2O <=> S-Substituted L-cysteine + Glycine (R04951, EC 3.4.11.2). Catalysed by aminopeptidase N: BSA_10560.
- Glutathione disulfide <=> Glutathione. 2 Glutathione + NADP+ <=> Glutathione disulfide + NADPH + H+ (R00115, EC 1.8.1.7). Catalysed by glutathione reductase (NADPH): BSA_14560.
- 4-Hydroxy-2-oxoglutarate <=> Glyoxylate. 4-Hydroxy-2-oxoglutarate <=> Pyruvate + Glyoxylate (R00470, EC 4.1.3.42). Catalysed by 2-dehydro-3-deoxyphosphogluconate aldolase / (4S)-4-hydroxy-2-oxoglutarate aldolase: BSA_19250, BSA_7900.
- L-Asparagine <=> L-Aspartate. ATP + L-Aspartate + Ammonia <=> AMP + Diphosphate + L-Asparagine (R00483, EC 6.3.1.1). Catalysed by aspartate--ammonia ligase: BSA_5400.
- L-Asparagine <=> L-Aspartate. L-Asparagine + H2O <=> L-Aspartate + Ammonia (R00485, EC 3.5.1.1). Catalysed by L-asparaginase: BSA_17370.
- ITP <=> IMP. ITP + H2O <=> IMP + Diphosphate (R00720, EC 3.6.1.66). Catalysed by XTP/dITP diphosphohydrolase: BSA_16610.
- ITP <=> IDP. ATP + IDP <=> ADP + ITP (R00722, EC 2.7.4.6). Catalysed by nucleoside-diphosphate kinase: BSA_9870.
- Ethanol <=> Acetaldehyde. Ethanol + NAD+ <=> Acetaldehyde + NADH + H+ (R00754, EC 1.1.1.1). Catalysed by acetaldehyde dehydrogenase / alcohol dehydrogenase: Alcohol dehydrogenase; alcohol dehydrogenase, propanol-preferring: BSA_870.
- D-Ribose <=> D-Ribose 5-phosphate. ATP + D-Ribose <=> ADP + D-Ribose 5-phosphate (R01051, EC 2.7.1.15). Catalysed by ribokinase: BSA_1710.
- ADP-ribose <=> D-Ribose 5-phosphate. ADP-ribose + H2O <=> AMP + D-Ribose 5-phosphate (R01054, EC 3.6.1.13, 3.6.1.-). Catalysed by ADP-ribose diphosphatase: BSA_16080.
- Butanal <=> Butanoyl-CoA. Butanal + CoA + NAD+ <=> Butanoyl-CoA + NADH + H+ (R01172, EC 1.2.1.10). Catalysed by acetaldehyde dehydrogenase / alcohol dehydrogenase: Alcohol dehydrogenase.
- L-Asparagine <=> 2-Oxosuccinamate. L-Asparagine + 2-Oxo acid <=> 2-Oxosuccinamate + L-Amino acid (R01346, EC 2.6.1.14). Catalysed by asparagine---oxo-acid transaminase: BSA_6130.
- Deoxycytidine <=> dCMP. dCMP + H2O <=> Deoxycytidine + Orthophosphate (R01664, EC 3.1.3.5). Catalysed by 5'-nucleotidase: BSA_14120.
- (R)-S-Lactoylglutathione <=> (R)-Lactate. (R)-S-Lactoylglutathione + H2O <=> Glutathione + (R)-Lactate (R01736, EC 3.1.2.6). Catalysed by hydroxyacylglutathione hydrolase: BSA_6100.
- (S)-Lactaldehyde <=> Methylglyoxal. (S)-Lactaldehyde + NAD+ <=> Methylglyoxal + NADH + H+ (R10715, EC 1.1.1.6). Catalysed by glycerol dehydrogenase: BSA_4080.
- Nicotinamide-beta-riboside <=> Nicotinamide. Nicotinamide-beta-riboside + Orthophosphate <=> Nicotinamide + alpha-D-Ribose 1-phosphate (R02294, EC 2.4.2.1). Catalysed by purine-nucleoside phosphorylase: Purine nucleoside phosphorylase; purine-nucleoside phosphorylase: BSA_12570.
- Nicotinamide-beta-riboside <=> Nicotinamide D-ribonucleotide. Nicotinamide D-ribonucleotide + H2O <=> Nicotinamide-beta-riboside + Orthophosphate (R02323, EC 3.1.3.5). Catalysed by 5'-nucleotidase: BSA_14120.
- Nicotinamide D-ribonucleotide <=> NAD+. ATP + Nicotinamide D-ribonucleotide <=> Diphosphate + NAD+ (R00137, EC 2.7.7.18). Catalysed by nicotinate-nucleotide adenylyltransferase: BSA_17200.
- Deoxycytidine <=> Deoxyuridine. Deoxycytidine + H2O <=> Deoxyuridine + Ammonia (R02485, EC 3.5.4.5). Catalysed by cytidine deaminase: BSA_10130.
- Deoxyuridine <=> dUMP. ATP + Deoxyuridine <=> ADP + dUMP (R02099, EC 2.7.1.21). Catalysed by thymidine kinase: BSA_11480.
- Deoxyuridine <=> dUMP. dUMP + H2O <=> Deoxyuridine + Orthophosphate (R02102, EC 3.1.3.5). Catalysed by 5'-nucleotidase: BSA_14120.
- Deoxyuridine <=> Uracil. Deoxyuridine + Orthophosphate <=> Uracil + 2-Deoxy-D-ribose 1-phosphate (R02484, EC 2.4.2.3, 2.4.2.1). Catalysed by uridine phosphorylase: BSA_20600; purine-nucleoside phosphorylase: Purine nucleoside phosphorylase; purine-nucleoside phosphorylase: BSA_12570.
- (R)-S-Lactoylglutathione <=> Methylglyoxal. (R)-S-Lactoylglutathione <=> Glutathione + Methylglyoxal (R02530, EC 4.4.1.5). Catalysed by lactoylglutathione lyase: BSA_15570, BSA_16110.
- beta-D-Fructose 6-phosphate <=> alpha-D-Glucose 6-phosphate. alpha-D-Glucose 6-phosphate <=> beta-D-Fructose 6-phosphate (R02740, EC 5.3.1.9). Catalysed by glucose-6-phosphate isomerase: BSA_4820.
- 2-Deoxy-D-ribose 1-phosphate <=> 2-Deoxy-D-ribose 5-phosphate (R02749, EC 5.4.2.7). Catalysed by phosphopentomutase: BSA_12610, BSA_20570.
- 2-Deoxy-D-ribose 5-phosphate <=> D-Glyceraldehyde 3-phosphate. 2-Deoxy-D-ribose 5-phosphate <=> D-Glyceraldehyde 3-phosphate + Acetaldehyde (R01066, EC 4.1.2.4). Catalysed by deoxyribose-phosphate aldolase: BSA_20580.
- 2-Deoxy-D-ribose 5-phosphate <=> Deoxyribose. 2-Deoxy-D-ribose 5-phosphate + ADP <=> Deoxyribose + ATP (R02750, EC 2.7.1.15). Catalysed by ribokinase: BSA_1710.
- 3-Oxoacyl-[acyl-carrier protein] <=> (3R)-3-Hydroxyacyl-[acyl-carrier protein]. (3R)-3-Hydroxyacyl-[acyl-carrier protein] + NADP+ <=> 3-Oxoacyl-[acyl-carrier protein] + NADPH + H+ (R02767, EC 1.1.1.100). Catalysed by 3-oxoacyl-[acyl-carrier protein] reductase: BSA_16140, BSA_4270.
- (3R)-3-Hydroxyacyl-[acyl-carrier protein] <=> trans-2,3-Dehydroacyl-[acyl-carrier protein]. (3R)-3-Hydroxyacyl-[acyl-carrier protein] <=> trans-2,3-Dehydroacyl-[acyl-carrier protein] + H2O (R10208, EC 4.2.1.59). Catalysed by 3-hydroxyacyl-[acyl-carrier-protein] dehydratase: BSA_4300, BSA_7530.
- UDP-N-acetylmuramoyl-L-alanine <=> UDP-N-acetylmuramoyl-L-alanyl-D-glutamate. ATP + UDP-N-acetylmuramoyl-L-alanine + D-Glutamate <=> ADP + Orthophosphate + UDP-N-acetylmuramoyl-L-alanyl-D-glutamate (R02783, EC 6.3.2.9). Catalysed by UDP-N-acetylmuramoylalanine--D-glutamate ligase: BSA_5650.
- UDP-N-acetylmuramoyl-L-alanyl-D-glutamate <=> UDP-N-acetylmuramoyl-L-alanyl-gamma-D-glutamyl-L-lysine. ATP + UDP-N-acetylmuramoyl-L-alanyl-D-glutamate + L-Lysine <=> ADP + Orthophosphate + UDP-N-acetylmuramoyl-L-alanyl-gamma-D-glutamyl-L-lysine (R02786, EC 6.3.2.7). Catalysed by UDP-N-acetylmuramoyl-L-alanyl-D-glutamate-L-lysine ligase: BSA_14720.
- UDP-N-acetylmuramoyl-L-alanyl-gamma-D-glutamyl-L-lysine <=> UDPMurNAc(oyl-L-Ala-D-gamma-Glu-L-Lys-D-Ala-D-Ala). ATP + UDP-N-acetylmuramoyl-L-alanyl-gamma-D-glutamyl-L-lysine + D-Alanyl-D-alanine <=> ADP + Orthophosphate + UDPMurNAc(oyl-L-Ala-D-gamma-Glu-L-Lys-D-Ala-D-Ala) (R04573, EC 6.3.2.10). Catalysed by UDP-N-acetylmuramoyl-tripeptide--D-alanyl-D-alanine ligase: BSA_8570.
- UDPMurNAc(oyl-L-Ala-D-gamma-Glu-L-Lys-D-Ala-D-Ala) <=> MurAc(oyl-L-Ala-D-gamma-Glu-L-Lys-D-Ala-D-Ala)-diphospho-undecaprenol. UDPMurNAc(oyl-L-Ala-D-gamma-Glu-L-Lys-D-Ala-D-Ala) + di-trans,poly-cis-Undecaprenyl phosphate <=> UMP + MurAc(oyl-L-Ala-D-gamma-Glu-L-Lys-D-Ala-D-Ala)-diphospho-undecaprenol (R05629, EC 2.7.8.13). Catalysed by phospho-N-acetylmuramoyl-pentapeptide-transferase: BSA_3640.
- MurAc(oyl-L-Ala-D-gamma-Glu-L-Lys-D-Ala-D-Ala)-diphospho-undecaprenol <=> Undecaprenyl-diphospho-N-acetylmuramoyl-(N-acetylglucosamine)-L-alanyl-gamma-D-glutamyl-L-lysyl-D-alanyl-D-alanine. MurAc(oyl-L-Ala-D-gamma-Glu-L-Lys-D-Ala-D-Ala)-diphospho-undecaprenol + UDP-N-acetyl-alpha-D-glucosamine <=> Undecaprenyl-diphospho-N-acetylmuramoyl-(N-acetylglucosamine)-L-alanyl-gamma-D-glutamyl-L-lysyl-D-alanyl-D-alanine + UDP (R05662, EC 2.4.1.227). Catalysed by UDP-N-acetylglucosamine--N-acetylmuramyl-(pentapeptide) pyrophosphoryl-undecaprenol N-acetylglucosamine transferase: BSA_5660.
- Undecaprenyl-diphospho-N-acetylmuramoyl-(N-acetylglucosamine)-L-alanyl-gamma-D-glutamyl-L-lysyl-D-alanyl-D-alanine <=> Undecaprenyl-diphospho-N-acetylmuramoyl-(N-acetylglucosamine)-L-alanyl-D-isoglutaminyl-L-lysyl-D-alanyl-D-alanine. ATP + Undecaprenyl-diphospho-N-acetylmuramoyl-(N-acetylglucosamine)-L-alanyl-gamma-D-glutamyl-L-lysyl-D-alanyl-D-alanine + Ammonia <=> ADP + Orthophosphate + Undecaprenyl-diphospho-N-acetylmuramoyl-(N-acetylglucosamine)-L-alanyl-D-isoglutaminyl-L-lysyl-D-alanyl-D-alanine (R05030, EC 6.3.5.13). Catalysed by lipid II isoglutaminyl synthase (glutamine-hydrolysing): BSA_9710; lipid II isoglutaminyl synthase (glutamine-hydrolysing): BSA_9720.
- Undecaprenyl-diphospho-N-acetylmuramoyl-(N-acetylglucosamine)-L-alanyl-gamma-D-glutamyl-L-lysyl-D-alanyl-D-alanine <=> Undecaprenyl-diphospho-N-acetylmuramoyl-(N-acetylglucosamine)-L-alanyl-gamma-D-glutamyl-L-lysyl-(L-alanyl)-D-alanyl-D-alanine. L-Alanyl-tRNA + Undecaprenyl-diphospho-N-acetylmuramoyl-(N-acetylglucosamine)-L-alanyl-gamma-D-glutamyl-L-lysyl-D-alanyl-D-alanine <=> tRNA(Ala) + Undecaprenyl-diphospho-N-acetylmuramoyl-(N-acetylglucosamine)-L-alanyl-gamma-D-glutamyl-L-lysyl-(L-alanyl)-D-alanyl-D-alanine (R08779, EC 2.3.2.10). Catalysed by serine/alanine adding enzyme: BSA_5970, BSA_5980.
- Undecaprenyl-diphospho-N-acetylmuramoyl-(N-acetylglucosamine)-L-alanyl-gamma-D-glutamyl-L-lysyl-(L-alanyl)-D-alanyl-D-alanine <=> Undecaprenyl-diphospho-N-acetylmuramoyl-(N-acetylglucosamine)-L-alanyl-gamma-D-glutamyl-L-lysyl-(L-alanyl-L-alanyl)-D-alanyl-D-alanine. L-Alanyl-tRNA + Undecaprenyl-diphospho-N-acetylmuramoyl-(N-acetylglucosamine)-L-alanyl-gamma-D-glutamyl-L-lysyl-(L-alanyl)-D-alanyl-D-alanine <=> tRNA(Ala) + Undecaprenyl-diphospho-N-acetylmuramoyl-(N-acetylglucosamine)-L-alanyl-gamma-D-glutamyl-L-lysyl-(L-alanyl-L-alanyl)-D-alanyl-D-alanine (R08780, EC 2.3.2.-). Catalysed by alanine adding enzyme: BSA_14280, BSA_5960.
- XTP <=> Xanthosine 5'-phosphate. XTP + H2O <=> Xanthosine 5'-phosphate + Diphosphate (R02720, EC 3.6.1.66). Catalysed by XTP/dITP diphosphohydrolase: BSA_16610.
- Pantetheine <=> Pantetheine 4'-phosphate. ATP + Pantetheine <=> ADP + Pantetheine 4'-phosphate (R02971, EC 2.7.1.33). Catalysed by type I pantothenate kinase: BSA_10110.
- 3-Mercaptolactate <=> Mercaptopyruvate. 3-Mercaptolactate + NAD+ <=> Mercaptopyruvate + NADH + H+ (R03104, EC 1.1.1.27). Catalysed by L-lactate dehydrogenase: BSA_10190, BSA_1800.
- UDP-N-acetylmuramoyl-L-alanine <=> UDP-N-acetylmuramate. ATP + UDP-N-acetylmuramate + L-Alanine <=> ADP + Orthophosphate + UDP-N-acetylmuramoyl-L-alanine (R03193, EC 6.3.2.8). Catalysed by UDP-N-acetylmuramate--alanine ligase: BSA_16770.
- 2-Carboxy-2,5-dihydro-5-oxofuran-2-acetate <=> 2-Oxo-2,3-dihydrofuran-5-acetate. 2-Carboxy-2,5-dihydro-5-oxofuran-2-acetate <=> 2-Oxo-2,3-dihydrofuran-5-acetate + CO2 (R03470, EC 4.1.1.44). Catalysed by 4-carboxymuconolactone decarboxylase: BSA_5140.
- 2',3'-Cyclic AMP <=> 3'-AMP. 2',3'-Cyclic AMP + H2O <=> 3'-AMP (R03537, EC 3.1.4.16). Catalysed by 2',3'-cyclic-nucleotide 2'-phosphodiesterase / 3'-nucleotidase: BSA_19580.
- 3'-AMP <=> Adenosine. 3'-AMP + H2O <=> Adenosine + Orthophosphate (R01562, EC 3.1.3.6). Catalysed by 2',3'-cyclic-nucleotide 2'-phosphodiesterase / 3'-nucleotidase: BSA_19580.
- 2',3'-Cyclic UMP <=> 3'-UMP. 2',3'-Cyclic UMP + H2O <=> 3'-UMP (R03538, EC 3.1.4.16). Catalysed by 2',3'-cyclic-nucleotide 2'-phosphodiesterase / 3'-nucleotidase: BSA_19580.
- 3'-UMP <=> Uridine. 3'-UMP + H2O <=> Uridine + Orthophosphate (R01877, EC 3.1.3.6). Catalysed by 2',3'-cyclic-nucleotide 2'-phosphodiesterase / 3'-nucleotidase: BSA_19580.
- Carbamate <=> Carbamoyl phosphate. ATP + Carbamate <=> ADP + Carbamoyl phosphate (R01395, EC 2.7.2.2, 6.3.5.5). Catalysed by carbamate kinase: BSA_21150, BSA_21790; carbamoyl-phosphate synthase large subunit: BSA_11160, BSA_14430; carbamoyl-phosphate synthase small subunit: BSA_11170, BSA_14440.
- D-Allulose 6-phosphate <=> D-Fructose 6-phosphate (R09031, EC 5.1.3.-). Catalysed by D-allulose-6-phosphate 3-epimerase: BSA_18050.
- L-Selenocysteine <=> L-Alanine + Hydrogen selenide. L-Selenocysteine + Reduced acceptor <=> Hydrogen selenide + L-Alanine + Acceptor (R03599, EC 4.4.1.16). Catalysed by cysteine desulfurase / selenocysteine lyase: BSA_1950.
- Glutaminyl-tRNA <=> L-Glutamyl-tRNA(Gln). Glutaminyl-tRNA + L-Glutamate + Orthophosphate + ADP <=> L-Glutamyl-tRNA(Gln) + L-Glutamine + ATP + H2O (R03905, EC 6.3.5.7). Catalysed by aspartyl-tRNA(Asn)/glutamyl-tRNA(Gln) amidotransferase subunit A: BSA_17260; aspartyl-tRNA(Asn)/glutamyl-tRNA(Gln) amidotransferase subunit B: BSA_17250; aspartyl-tRNA(Asn)/glutamyl-tRNA(Gln) amidotransferase subunit C: BSA_17270.
- L-Glutamyl-tRNA(Gln) <=> L-Glutamate. ATP + L-Glutamate + tRNA(Gln) <=> AMP + Diphosphate + L-Glutamyl-tRNA(Gln) (R03651, EC 6.1.1.24). Catalysed by nondiscriminating glutamyl-tRNA synthetase: BSA_1660.
- 2',3'-Cyclic CMP <=> 3'-CMP. 2',3'-Cyclic CMP + H2O <=> 3'-CMP (R03929, EC 3.1.4.16). Catalysed by 2',3'-cyclic-nucleotide 2'-phosphodiesterase / 3'-nucleotidase: BSA_19580.
- 3'-CMP <=> Cytidine. 3'-CMP + H2O <=> Cytidine + Orthophosphate (R02370, EC 3.1.3.6). Catalysed by 2',3'-cyclic-nucleotide 2'-phosphodiesterase / 3'-nucleotidase: BSA_19580.
- (2S,3S)-3-Hydroxy-2-methylbutanoyl-CoA <=> 2-Methylacetoacetyl-CoA. (2S,3S)-3-Hydroxy-2-methylbutanoyl-CoA + NAD+ <=> 2-Methylacetoacetyl-CoA + NADH + H+ (R04203, EC 1.1.1.35). Catalysed by 3-hydroxyacyl-CoA dehydrogenase: 3-hydroxybutyryl-CoA dehydrogenase.
- GM3 <=> Lactosylceramide. Lactosylceramide + N-Acetylneuraminate <=> GM3 + H2O (R03491, EC 3.2.1.18). Catalysed by sialidase-1: BSA_19490.
- L-Selenocystathionine <=> Selenohomocysteine. L-Selenocystathionine + H2O <=> Selenohomocysteine + Ammonia + Pyruvate (R04941, EC 4.4.1.13). Catalysed by cysteine-S-conjugate beta-lyase: BSA_16490.
- Selenohomocysteine <=> L-Selenomethionine. Selenohomocysteine + 5-Methyltetrahydropteroyltri-L-glutamate <=> L-Selenomethionine + Tetrahydropteroyltri-L-glutamate (R09365, EC 2.1.1.13, 2.1.1.14). Catalysed by 5-methyltetrahydropteroyltriglutamate--homocysteine methyltransferase: BSA_20380; methionine synthase / methylenetetrahydrofolate reductase (NADH): BSA_20370.
- L-Selenomethionine <=> Selenomethionyl-tRNA(Met). ATP + L-Selenomethionine + tRNA(Met) <=> AMP + Diphosphate + Selenomethionyl-tRNA(Met) (R04773, EC 6.1.1.10). Catalysed by methionyl-tRNA synthetase: BSA_16240.
- D-Urobilinogen <=> Bilirubin beta-diglucuronide. Bilirubin beta-diglucuronide + 2 H2O + 3 Reduced acceptor <=> D-Urobilinogen + 2 D-Glucuronate + 3 Acceptor (R04979, EC 3.2.1.31). Catalysed by beta-glucuronidase: BSA_7880.
- 2',3'-Cyclic GMP <=> Guanosine 3'-phosphate. 2',3'-Cyclic GMP + H2O <=> Guanosine 3'-phosphate (R05135, EC 3.1.4.16). Catalysed by 2',3'-cyclic-nucleotide 2'-phosphodiesterase / 3'-nucleotidase: BSA_19580.
- Guanosine 3'-phosphate <=> Guanosine. Guanosine 3'-phosphate + H2O <=> Guanosine + Orthophosphate (R02148, EC 3.1.3.6). Catalysed by 2',3'-cyclic-nucleotide 2'-phosphodiesterase / 3'-nucleotidase: BSA_19580.
- trans-3-Chloroallyl aldehyde <=> trans-3-Chloro-2-propene-1-ol. trans-3-Chloro-2-propene-1-ol + NAD+ <=> trans-3-Chloroallyl aldehyde + NADH + H+ (R05233, EC 1.1.1.1). Catalysed by acetaldehyde dehydrogenase / alcohol dehydrogenase: Alcohol dehydrogenase; alcohol dehydrogenase, propanol-preferring: BSA_870.
- cis-3-Chloroallyl aldehyde <=> cis-3-Chloro-2-propene-1-ol. cis-3-Chloro-2-propene-1-ol + NAD+ <=> cis-3-Chloroallyl aldehyde + NADH + H+ (R05234, EC 1.1.1.1). Catalysed by acetaldehyde dehydrogenase / alcohol dehydrogenase: Alcohol dehydrogenase; alcohol dehydrogenase, propanol-preferring: BSA_870.
- 4-Chlorocatechol <=> 5-Chloro-2-hydroxymuconic semialdehyde. 4-Chlorocatechol + Oxygen <=> 5-Chloro-2-hydroxymuconic semialdehyde (R05406, EC 1.13.11.2). Catalysed by catechol 2,3-dioxygenase: BSA_20680.
- L-Allothreonine <=> Glycine. L-Allothreonine <=> Glycine + Acetaldehyde (R06171, EC 4.1.2.48). Catalysed by threonine aldolase: BSA_18270.
- (R)-Lipoate <=> Lipoyl-AMP. ATP + (R)-Lipoate <=> Diphosphate + Lipoyl-AMP (R07770, EC 6.3.1.20). Catalysed by lipoate---protein ligase: BSA_11290, BSA_9700.
- N-Acetyl-D-galactosamine <=> N-Acetyl-D-galactosamine 6-phosphate. N-Acetyl-D-galactosamine + Protein N(pi)-phospho-L-histidine <=> N-Acetyl-D-galactosamine 6-phosphate + Protein histidine (R08366, EC 2.7.1.-). Catalysed by N-acetylgalactosamine PTS system EIIA component: BSA_19210; N-acetylgalactosamine PTS system EIIB component: BSA_19190; N-acetylgalactosamine PTS system EIIC component: BSA_19180; N-acetylgalactosamine PTS system EIID component: BSA_19170.
- D-Galactosamine <=> D-Galactosamine 6-phosphate. D-Galactosamine + Protein N(pi)-phospho-L-histidine <=> D-Galactosamine 6-phosphate + Protein histidine (R08367, EC 2.7.1.-). Catalysed by N-acetylgalactosamine PTS system EIIA component: BSA_19210.
- scyllo-Inositol <=> 2,4,6/3,5-Pentahydroxycyclohexanone. scyllo-Inositol + NADP+ <=> 2,4,6/3,5-Pentahydroxycyclohexanone + NADPH + H+ (R09954, EC 1.1.1.-). Catalysed by scyllo-inositol 2-dehydrogenase (NADP+): BSA_16120.
- Maltose 6'-phosphate <=> Maltose. Maltose 6'-phosphate + H2O <=> Maltose + Orthophosphate (R10486, EC 3.1.3.90). Catalysed by maltose 6'-phosphate phosphatase: BSA_19810.
- Propan-2-ol <=> Acetone. Propan-2-ol + NAD+ <=> Acetone + NADH + H+ (R10703, EC 1.1.1.-). Catalysed by alcohol dehydrogenase: BSA_16970.
- Propane-1,2-diol <=> Hydroxyacetone. Propane-1,2-diol + NAD+ <=> Hydroxyacetone + NADH + H+ (R10717, EC 1.1.1.6). Catalysed by glycerol dehydrogenase: BSA_4080.
- L-Allothreonine <=> L-2-Amino-3-oxobutanoic acid. L-Allothreonine + NADP+ <=> L-2-Amino-3-oxobutanoic acid + NADPH + H+ (R10851, EC 1.1.1.381). Catalysed by 3-hydroxy acid dehydrogenase / malonic semialdehyde reductase: BSA_11600.
- (S)-2-Aminobutanoate <=> 2-Oxobutanoate. (S)-2-Aminobutanoate + 2-Oxoglutarate <=> 2-Oxobutanoate + L-Glutamate (R10991, EC 2.6.1.42). Catalysed by branched-chain amino acid aminotransferase: BSA_12300.
- (S)-2-Aminobutanoate <=> gamma-L-Glutamyl-L-2-aminobutyrate. ATP + L-Glutamate + (S)-2-Aminobutanoate <=> ADP + Orthophosphate + gamma-L-Glutamyl-L-2-aminobutyrate (R10993, EC 6.3.2.2). Catalysed by glutamate---cysteine ligase: BSA_18920.
- (R)-Lipoate <=> Enzyme N6-(lipoyl)lysine. ATP + (R)-Lipoate + [Lipoyl-carrier protein]-L-lysine <=> Protein N6-(lipoyl)lysine + AMP + Diphosphate (R11143, EC 6.3.1.20). Catalysed by lipoate---protein ligase: BSA_11290, BSA_9700.
- Acyl-[acyl-carrier protein] <=> Acyl phosphate. Acyl-[acyl-carrier protein] + Orthophosphate <=> Acyl phosphate + Acyl-carrier protein (R12240, EC 2.3.1.274). Catalysed by phosphate acyltransferase: BSA_550.
- (R)-Lipoate <=> Lipoylprotein. ATP + (R)-Lipoate + Glycine cleavage system H <=> Lipoylprotein + AMP + Diphosphate (R12433, EC 6.3.1.20). Catalysed by lipoate---protein ligase: BSA_11290, BSA_9700.
- Dihydrolipoate <=> Dihydrolipoyl-AMP. ATP + Dihydrolipoate <=> Dihydrolipoyl-AMP + Diphosphate (R12434). Catalysed by lipoate---protein ligase: BSA_11290, BSA_9700.
- Acyl-[acyl-carrier protein] + Malonyl-[acyl-carrier protein] <=> 3-Oxoacyl-[acyl-carrier protein] + CO2 + Acyl-carrier protein (R02768, EC 2.3.1.179). Catalysed by 3-oxoacyl-[acyl-carrier-protein] synthase II: BSA_4280.

[Other genes on the map]
- BSA_8540: Cell division protein FtsI [Peptidoglycan synthetase] [K00687]
- BSA_9460: ATP synthase A chain [K02108]
- BSA_9470: ATP synthase B chain [K02109]
- BSA_9450: ATP synthase C chain [K02110]
- BSA_9490: ATP synthase alpha chain [K02111; EC 7.1.2.2, 7.2.2.1]
- BSA_9510: ATP synthase beta chain [K02112; EC 7.1.2.2, 7.2.2.1]
- BSA_9480: ATP synthase delta chain [K02113]
- BSA_9520: ATP synthase epsilon chain [K02114]
- BSA_9500: ATP synthase gamma chain [K02115]
- BSA_8880: Glucosamine-6-phosphate deaminase [K02564; EC 3.5.99.6]
- BSA_2160: Multimodular transpeptidase-transglycosylase [K03693]
- BSA_17980: NADH dehydrogenase [K03885; EC 1.6.5.9]
- BSA_3740: Multimodular transpeptidase-transglycosylase / Penicillin-binding protein 1A/1B (PBP1) [K05366; EC 2.4.99.28, 3.4.16.4]
- BSA_1990: D-alanyl-D-alanine carboxypeptidase [K07258; EC 3.4.16.4]
- BSA_14290: surface antigen-related protein [K07260; EC 3.4.17.14]
- BSA_1450: D-alanyl-D-alanine carboxypeptidase [K07260; EC 3.4.17.14]
- BSA_20540: Multimodular transpeptidase-transglycosylase [K12555; EC 2.4.99.28, 3.4.16.4]
- BSA_3630: Cell division protein FtsI [Peptidoglycan synthetase] [K12556]

[Modules complete in this genome]
- Serine biosynthesis, glycerate-3P => serine (M00020)
- Cysteine biosynthesis, serine => cysteine (M00021)
- Riboflavin biosynthesis, plants and bacteria, GTP => riboflavin/FMN/FAD (M00125)
- C10-C20 isoprenoid biosynthesis, bacteria (M00364)
- De novo purine biosynthesis, PRPP + glutamine => IMP (M00048)
- Adenine ribonucleotide biosynthesis, IMP => ADP,ATP (M00049)
- Guanine ribonucleotide biosynthesis, IMP => GDP,GTP (M00050)
- Pyrimidine ribonucleotide biosynthesis, UMP => UDP/UTP,CDP/CTP (M00052)
- Deoxyribonucleotide biosynthesis, ADP/GDP/CDP/UDP => dATP/dGTP/dCTP/dUTP (M00053)
- beta-Oxidation, acyl-CoA synthesis (M00086)
- C1-unit interconversion, prokaryotes (M00140)
- Glycolysis, core module involving three-carbon compounds (M00002)
- PRPP biosynthesis, ribose-5P => PRPP (M00005)
- Glycolysis (Embden-Meyerhof pathway), glucose => pyruvate (M00001)
- Pentose phosphate pathway, non-oxidative phase, fructose-6P => ribose-5P (M00007)
- Proline biosynthesis, glutamate => proline (M00015)
- Threonine biosynthesis, aspartate => homoserine => threonine (M00018)
- Coenzyme A biosynthesis, pantothenate => CoA (M00120)
- UDP-Glc biosynthesis, Glc => UDP-Glc (M00549)
- Ascorbate degradation, ascorbate => D-xylulose-5P (M00550)
- F-type ATPase, prokaryotes and chloroplasts (M00157)
- Phosphate acetyltransferase-acetate kinase pathway, acetyl-CoA => acetate (M00579)
- Fatty acid biosynthesis, initiation (M00082)
- Fatty acid biosynthesis, elongation (M00083)
- Pyruvate oxidation, pyruvate => acetyl-CoA (M00307)
- Arginine biosynthesis, ornithine => arginine (M00844)
- Glycogen degradation, glycogen => glucose-6P (M00855)
- dTDP-L-Rha biosynthesis, Glc-1P => dTDP-L-Rha (M00793)
- Glycogen biosynthesis, glucose-1P => glycogen/starch (M00854)
- Pyrimidine deoxyribonucleotide biosynthesis, UDP => dTTP (M00938)
- CMP-Neu5Ac biosynthesis, bacteria, UDP-GlcNAc => CMP-Neu5Ac (M00922)
- UDP-GlcNAc biosynthesis, prokaryotes, Fru-6P => UDP-GlcNAc (M00909)
- Thiamine salvage pathway, HMP/HET => TMP (M00899)
- UDP-MurNAc biosynthesis, Fru-6P => UDP-MurNAc (M00995)

[Related pathways]
- Glycolysis / Gluconeogenesis; Citrate cycle (TCA cycle); Pentose phosphate pathway; Pentose and glucuronate interconversions; Fructose and mannose metabolism; Galactose metabolism; Ascorbate and aldarate metabolism; Fatty acid biosynthesis; Fatty acid elongation; Fatty acid degradation; Oxidative phosphorylation; Arginine biosynthesis; Purine metabolism; Pyrimidine metabolism; Alanine, aspartate and glutamate metabolism; Glycine, serine and threonine metabolism; Monobactam biosynthesis; Cysteine and methionine metabolism; Valine, leucine and isoleucine degradation; Valine, leucine and isoleucine biosynthesis; Lysine biosynthesis; Lysine degradation; Penicillin and cephalosporin biosynthesis; Arginine and proline metabolism; Carbapenem biosynthesis; Tyrosine metabolism; Benzoate degradation; Tryptophan metabolism; Phenylalanine, tyrosine and tryptophan biosynthesis; Taurine and hypotaurine metabolism; Selenocompound metabolism; Cyanoamino acid metabolism; D-Amino acid metabolism; Glutathione metabolism; Starch and sucrose metabolism; Other glycan degradation; Amino sugar and nucleotide sugar metabolism; Streptomycin biosynthesis; Polyketide sugar unit biosynthesis; Acarbose and validamycin biosynthesis; O-Antigen nucleotide sugar biosynthesis; O-Antigen repeat unit biosynthesis; Exopolysaccharide biosynthesis; Peptidoglycan biosynthesis; Teichoic acid biosynthesis; Glycerolipid metabolism; Inositol phosphate metabolism; Glycerophospholipid metabolism; Sphingolipid metabolism; Pyruvate metabolism; Xylene degradation; Chloroalkane and chloroalkene degradation; Naphthalene degradation; Aminobenzoate degradation; Glyoxylate and dicarboxylate metabolism; Propanoate metabolism; Styrene degradation; Butanoate metabolism; C5-Branched dibasic acid metabolism; One carbon pool by folate; Methane metabolism; Carbon fixation by Calvin cycle; Other carbon fixation pathways; Thiamine metabolism; Riboflavin metabolism; Vitamin B6 metabolism; Nicotinate and nicotinamide metabolism; Pantothenate and CoA biosynthesis; Biotin metabolism; Lipoic acid metabolism; Folate biosynthesis; Terpenoid backbone biosynthesis; Nitrogen metabolism; Sulfur metabolism
